One subsystem of AGORA2 Ruminiclostridium thermocellum DSM 1313, a genome-scale metabolic model of Ruminiclostridium thermocellum DSM 1313, version 2.01: 3 reactions and 6 genes.

reaction | equation | compartment | EC | gene rule | PMID
prephenate dehydrogenase | NAD+ + Prephenate => 3-(4-hydroxyphenyl)pyruvate + CO2 + NADH | cytosol | 1.3.1.12 | CLO1313_RS12510 | -
Tyrosine Transaminase | 2-Oxoglutarate + L-tyrosine <=> 3-(4-hydroxyphenyl)pyruvate + L-glutamate | cytosol | 2.6.1.1, 2.6.1.5, 2.6.1.57, 2.6.1.9 | (CLO1313_RS01930 or CLO1313_RS08370 or CLO1313_RS07420) or CLO1313_RS08370 or ((CLO1313_RS02140 or CLO1313_RS08165) and unknown gene) | -
PrephenateNADP+ oxidoreductase(decarboxylating) | NADP+ + Prephenate => 3-(4-hydroxyphenyl)pyruvate + CO2 + NADPH | cytosol | 1.3.1.13 | CLO1313_RS12510 | -

Subsystem: Tyrosine metabolism